blankName (saracardoso/Metabolic_Models): Beta oxidation of unsaturated fatty acids (n-9) (peroxisomal)
Organism: Homo sapiens
38 reactions and 9 genes.

1. MAR03326, EC 1.3.3.6
   hexacosenoyl-CoA + O2 -> H2O2 + trans,cis-2,17-hexacosadienoyl-CoA  (peroxisome)
   Genes: ACOX3 or ACOX1

2. MAR03327, EC 4.2.1.17
   H2O + trans,cis-2,17-hexacosadienoyl-CoA -> 3(S)-hydroxy-hexacosenoyl-CoA  (peroxisome)
   Genes: HADHA and EHHADH and ECI1 and ECI2

3. MAR03328, EC 1.1.1.35, 1.1.1.211
   3(S)-hydroxy-hexacosenoyl-CoA + NAD+ -> 3-oxo-hexacosenoyl-CoA + H+ + NADH  (peroxisome)
   Genes: ACAA1 and EHHADH and HSD17B4

4. MAR03329, EC 2.3.1.16
   3-oxo-hexacosenoyl-CoA + CoA -> (15Z)-tetracosenoyl-CoA + acetyl-CoA  (peroxisome)
   Genes: ACAA1 and MYO5B

5. MAR03330, EC 1.3.3.6
   (15Z)-tetracosenoyl-CoA + O2 -> H2O2 + trans,cis-2,15-tetracosadienoyl-CoA  (peroxisome)
   Genes: ACOX3 or ACOX1

6. MAR03331, EC 4.2.1.17
   H2O + trans,cis-2,15-tetracosadienoyl-CoA -> 3(S)-hydroxy-cis-15-tetracosaenoyl-CoA  (peroxisome)
   Genes: HADHA and EHHADH and ECI1 and ECI2

7. MAR03332, EC 1.1.1.35, 1.1.1.211
   3(S)-hydroxy-cis-15-tetracosaenoyl-CoA + NAD+ -> 3-oxo-cis-15-tetracosaenoyl-CoA + H+ + NADH  (peroxisome)
   Genes: ACAA1 and EHHADH and HSD17B4

8. MAR03333, EC 2.3.1.16
   3-oxo-cis-15-tetracosaenoyl-CoA + CoA -> (13Z)-docosenoyl-CoA + acetyl-CoA  (peroxisome)
   Genes: ACAA1 and MYO5B

9. MAR03334, EC 1.3.3.6
   (13Z)-docosenoyl-CoA + O2 -> H2O2 + trans,cis-2,13-docosadienoyl-CoA  (peroxisome)
   Genes: ACOX3 or ACOX1

10. MAR03335, EC 4.2.1.17
   H2O + trans,cis-2,13-docosadienoyl-CoA -> 3(S)-hydroxy-13-cis-docosenoyl-CoA  (peroxisome)
   Genes: HADHA and EHHADH and ECI1 and ECI2

11. MAR03336, EC 1.1.1.35, 1.1.1.211
   3(S)-hydroxy-13-cis-docosenoyl-CoA + NAD+ -> 3-oxo-13cis-docosenoyl-CoA + H+ + NADH  (peroxisome)
   Genes: ACAA1 and EHHADH and HSD17B4

12. MAR03337, EC 2.3.1.16
   3-oxo-13cis-docosenoyl-CoA + CoA -> (11Z)-eicosenoyl-CoA + acetyl-CoA  (peroxisome)
   Genes: ACAA1 and MYO5B

13. MAR03338, EC 1.3.3.6
   (11Z)-eicosenoyl-CoA + O2 -> H2O2 + trans,cis-2,11-eicosadienoyl-CoA  (peroxisome)
   Genes: ACOX3 or ACOX1

14. MAR03339, EC 4.2.1.17
   H2O + trans,cis-2,11-eicosadienoyl-CoA -> 3(S)-hydroxy-11-cis-eicosenoyl-CoA  (peroxisome)
   Genes: HADHA and EHHADH and ECI1 and ECI2

15. MAR03340, EC 1.1.1.35, 1.1.1.211
   3(S)-hydroxy-11-cis-eicosenoyl-CoA + NAD+ -> 3-oxo-11-cis-eicosenoyl-CoA + H+ + NADH  (peroxisome)
   Genes: ACAA1 and EHHADH and HSD17B4

16. MAR03341, EC 2.3.1.16
   3-oxo-11-cis-eicosenoyl-CoA + CoA -> acetyl-CoA + oleoyl-CoA  (peroxisome)
   Genes: ACAA1 and MYO5B

17. MAR03342, EC 1.3.3.6
   O2 + oleoyl-CoA -> H2O2 + trans,cis-octadeca-2,9-dienoyl-CoA  (peroxisome)
   Genes: ACOX3 or ACOX1

18. MAR03343, EC 4.2.1.17
   H2O + trans,cis-octadeca-2,9-dienoyl-CoA -> (S)-3-hydroxyoleyleoyl-CoA  (peroxisome)
   Genes: HADHA and EHHADH and ECI1 and ECI2

19. MAR03344, EC 1.1.1.35, 1.1.1.211
   (S)-3-hydroxyoleyleoyl-CoA + NAD+ -> 3-oxooleoyl-CoA + H+ + NADH  (peroxisome)
   Genes: ACAA1 and EHHADH and HSD17B4

20. MAR03345, EC 2.3.1.16
   3-oxooleoyl-CoA + CoA -> 7-hexadecenoyl-CoA + acetyl-CoA  (peroxisome)
   Genes: ACAA1 and MYO5B

21. MAR03346, EC 1.3.3.6
   7-hexadecenoyl-CoA + O2 -> H2O2 + trans,cis-hexadeca-2,7-dienoyl-CoA  (peroxisome)
   Genes: ACOX3 or ACOX1
   Evidence: PMID 1047780, 8973539, 11135616

22. MAR03347, EC 4.2.1.17
   H2O + trans,cis-hexadeca-2,7-dienoyl-CoA -> (S)-3-hydroxy-7-hexadecenoyl-CoA  (peroxisome)
   Genes: HADHA and EHHADH and ECI1 and ECI2
   Evidence: PMID 9920399, 10407780, 9568246, 7923814

23. MAR03348, EC 1.1.1.35, 1.1.1.211
   (S)-3-hydroxy-7-hexadecenoyl-CoA + NAD+ -> 3-oxo-7-hexadecenoyl-CoA + H+ + NADH  (peroxisome)
   Genes: ACAA1 and EHHADH and HSD17B4
   Evidence: PMID 7923814, 8319713, 11427448, 9920399

24. MAR03349, EC 2.3.1.16
   3-oxo-7-hexadecenoyl-CoA + CoA -> 5-tetradecenoyl-CoA + acetyl-CoA  (peroxisome)
   Genes: ACAA1 and MYO5B
   Evidence: PMID 7923814, 9920399, 9568246

25. MAR03350, EC 1.3.3.6
   5-tetradecenoyl-CoA + O2 -> H2O2 + trans,cis-myristo-2,5-dienoyl-CoA  (peroxisome)
   Genes: ACOX3 or ACOX1
   Evidence: PMID 1047780, 8973539, 11135616

26. MAR03351, EC 4.2.1.17
   H2O + trans,cis-myristo-2,5-dienoyl-CoA -> cis-(3S)-hydroxytetradec-5-enoyl-CoA  (peroxisome)
   Genes: HADHA and EHHADH and ECI1 and ECI2
   Evidence: PMID 9568246, 7923814, 9920399, 10407780

27. MAR03352, EC 1.1.1.35, 1.1.1.211
   cis-(3S)-hydroxytetradec-5-enoyl-CoA + NAD+ -> 3-oxomyrist-5-enoyl-CoA + H+ + NADH  (peroxisome)
   Genes: ACAA1 and EHHADH and HSD17B4
   Evidence: PMID 8319713, 11427448, 9920399, 7923814

28. MAR03353, EC 2.3.1.16
   3-oxomyrist-5-enoyl-CoA + CoA -> (3Z)-dodecenoyl-CoA + acetyl-CoA  (peroxisome)
   Genes: ACAA1 and MYO5B
   Evidence: PMID 9920399, 9568246, 7923814

29. MAR03355, EC 5.3.3.8
   (2E)-dodecenoyl-CoA <-> (3Z)-dodecenoyl-CoA  (peroxisome)
   Genes: HADHA and EHHADH and ECI1 and ECI2
   Evidence: PMID 8486162

30. MAR03364, EC 1.3.3.6
   O2 + palmitoleoyl-CoA -> H2O2 + trans,cis-hexadeca-2,9-dienoyl-CoA  (peroxisome)
   Genes: ACOX3 or ACOX1
   Evidence: PMID 1047780, 8973539, 11135616 Closed in the default model.

31. MAR03365, EC 4.2.1.17
   H2O + trans,cis-hexadeca-2,9-dienoyl-CoA -> (S)-3-hydroxypalmitoleoyl-CoA  (peroxisome)
   Genes: HADHA and EHHADH and ECI1 and ECI2
   Evidence: PMID 9920399, 10407780, 9568246, 7923814

32. MAR03367, EC 1.1.1.35, 1.1.1.211
   (S)-3-hydroxypalmitoleoyl-CoA + NAD+ -> 3-oxopalmitoleoyl-CoA + H+ + NADH  (peroxisome)
   Genes: ACAA1 and EHHADH and HSD17B4
   Evidence: PMID 7923814, 8319713, 11427448, 9920399

33. MAR03368, EC 2.3.1.16
   3-oxopalmitoleoyl-CoA + CoA -> (7Z)-tetradecenoyl-CoA + acetyl-CoA  (peroxisome)
   Genes: ACAA1 and MYO5B
   Evidence: PMID 7923814, 9920399, 9568246

34. MAR03369, EC 1.3.3.6
   (7Z)-tetradecenoyl-CoA + O2 -> H2O2 + trans,cis-myristo-2,7-dienoyl-CoA  (peroxisome)
   Genes: ACOX3 or ACOX1
   Evidence: PMID 1047780, 8973539, 11135616 Closed in the default model.

35. MAR03370, EC 4.2.1.17
   H2O + trans,cis-myristo-2,7-dienoyl-CoA -> cis-(3S)-hydroxytetradec-7-enoyl-CoA  (peroxisome)
   Genes: HADHA and EHHADH and ECI1 and ECI2
   Evidence: PMID 9568246, 7923814, 9920399, 10407780

36. MAR03372, EC 1.1.1.35, 1.1.1.211
   cis-(3S)-hydroxytetradec-7-enoyl-CoA + NAD+ -> 3-oxomyrist-7-enoyl-CoA + H+ + NADH  (peroxisome)
   Genes: ACAA1 and EHHADH and HSD17B4
   Evidence: PMID 8319713, 11427448, 9920399, 7923814

37. MAR03373, EC 2.3.1.16
   3-oxomyrist-7-enoyl-CoA + CoA -> (5Z)-dodecenoyl-CoA + acetyl-CoA  (peroxisome)
   Genes: ACAA1 and MYO5B
   Evidence: PMID 9920399, 9568246, 7923814

38. MAR03375, EC 5.3.3.8
   (2E)-dodecenoyl-CoA <-> (5Z)-dodecenoyl-CoA  (peroxisome)
   Genes: HADHA and EHHADH and ECI1 and ECI2